# Cardiolipin Biosynthesis CL(18:2(9Z,12Z)/18:3(9Z,12Z,15Z)/20:0/20:0) (SMP0081972, PW082988)

Organism: Arabidopsis thaliana
Category: Metabolic

## Description
Cardiolipin (CL) is an important component of the inner mitochondrial membrane, and it is essential for the optimal function of numerous enzymes that are involved in mitochondrial energy metabolism (Wikipedia). Cardiolipin biosynthesis occurs mainly in the mitochondria. All membrane-localized enzymes are coloured dark green in the image. First, dihydroxyacetone phosphate (or glycerone phosphate) from glycolysis is used by the chloroplastic enzyme glycerol-3-phosphate dehydrogenase [NAD(+)] to synthesize sn-glycerol 3-phosphate. Second, the mitochondrial enzyme glycerol-3-phosphate acyltransferase esterifies an acyl-group to the sn-1 position of sn-glycerol 3-phosphate to form 1-acyl-sn-glycerol 3-phosphate (lysophosphatidic acid or LPA). Third, the enzyme 1-acyl-sn-glycerol-3-phosphate acyltransferase converts LPA into phosphatidic acid (PA or 1,2-diacyl-sn-glycerol 3-phosphate) by esterifying an acyl-group to the sn-2 position of the glycerol backbone. PA is then transferred to the inner mitochondrial membrane to continue cardiolipin synthesis. Fourth, magnesium-dependent phosphatidate cytidylyltransferase catalyzes the conversion of PA into CDP-diacylglycerol. Fifth, CDP-diacylglycerol--glycerol-3-phosphate 3-phosphatidyltransferase synthesizes phosphatidylglycerophosphate (PGP). Sixth, phosphatidylglycerophosphatase and protein-tyrosine phosphatase dephosphorylates PGP to form phosphatidylglycerol (PG). Last, cardiolipin synthase catalyzes the synthesis of cardiolipin by transferring a phosphatidyl group from a second CDP-diacylglycerol to PG. It requires a divalent metal cation cofactor.

## Proteins
Cardiolipin synthase (CMP-forming), mitochondrial (CLS, Q93YW7); Phosphatidate cytidylyltransferase 1 (CDS1, O04928); 1-acyl-sn-glycerol-3-phosphate acyltransferase 3 (LPAT3, Q9SYC8); Putative dual specificity protein phosphatase DSP8 (AT2G35680, Q9ZQP1); glycerol-3-phosphate acyltransferase 1 (GPAT1, Q9SHJ5); CDP-diacylglycerol--glycerol-3-phosphate 3-phosphatidyltransferase 1, chloroplastic (PGP1, O80952); Glycerol-3-phosphate dehydrogenase [NAD(+)] 1, chloroplastic (DHAPRD, Q9SCX9)

## Metabolites
CDP-DG(18:2(9Z,12Z)/18:3(9Z,12Z,15Z)); CDP-DG(20:0/20:0); CL(18:2(9Z,12Z)/18:3(9Z,12Z,15Z)/20:0/20:0); Coenzyme A; Cytidine monophosphate; Cytidine triphosphate; Dihydroxyacetone phosphate; Glycerol 3-phosphate; Hydrogen Ion; LPA(18:2(9Z,12Z)/0:0); Linoleoyl-CoA; NAD; NADH; PA(18:2(9Z,12Z)/18:3(9Z,12Z,15Z)); PG(18:2(9Z,12Z)/18:3(9Z,12Z,15Z)); PGP(18:2(9Z,12Z)/18:3(9Z,12Z,15Z)); Phosphate; Pyrophosphate; Water; alpha-Linolenoyl-CoA

## Steps
1. NADH + Dihydroxyacetone phosphate + Hydrogen Ion => NAD + Glycerol 3-phosphate; catalyst: Glycerol-3-phosphate dehydrogenase [NAD(+)], chloroplastic (DHAPRD)
2. Linoleoyl-CoA + Glycerol 3-phosphate => Coenzyme A + LPA(18:2(9Z,12Z)/0:0); catalyst: glycerol-3-phosphate acyltransferase 1 (GPAT1)
3. alpha-Linolenoyl-CoA + LPA(18:2(9Z,12Z)/0:0) => PA(18:2(9Z,12Z)/18:3(9Z,12Z,15Z)) + Coenzyme A; catalyst: 1-acyl-sn-glycerol-3-phosphate acyltransferase 3 (LPAT3)
4. Transport: PA(18:2(9Z,12Z)/18:3(9Z,12Z,15Z)) [Mitochondrial Outer Membrane] => PA(18:2(9Z,12Z)/18:3(9Z,12Z,15Z)) [Mitochondrial Inner Membrane]
5. PA(18:2(9Z,12Z)/18:3(9Z,12Z,15Z)) + Cytidine triphosphate => CDP-DG(18:2(9Z,12Z)/18:3(9Z,12Z,15Z)) + Pyrophosphate; catalyst: Phosphatidate cytidylyltransferase 1 (CDS1); EC 2.7.7.41
6. CDP-DG(18:2(9Z,12Z)/18:3(9Z,12Z,15Z)) + Glycerol 3-phosphate => Cytidine monophosphate + PGP(18:2(9Z,12Z)/18:3(9Z,12Z,15Z)); catalyst: CDP-diacylglycerol--glycerol-3-phosphate 3-phosphatidyltransferase 1, chloroplastic (PGP1); EC 2.7.8.5
7. Water + PGP(18:2(9Z,12Z)/18:3(9Z,12Z,15Z)) => PG(18:2(9Z,12Z)/18:3(9Z,12Z,15Z)) + Phosphate; catalyst: Putative dual specificity protein phosphatase DSP8 (AT2G35680)
8. CDP-DG(20:0/20:0) + PG(18:2(9Z,12Z)/18:3(9Z,12Z,15Z)) => Cytidine monophosphate + CL(18:2(9Z,12Z)/18:3(9Z,12Z,15Z)/20:0/20:0); catalyst: Cardiolipin synthase (CMP-forming), mitochondrial (CLS)

## Linked pathways
Glycolysis via Dihydroxyacetone phosphate